Pathway: Fatty acid biosynthesis - Streptococcus equi subsp. zooepidemicus ATCC 35246
KEGG pathway sezo00061
Organism: Streptococcus equi subsp. zooepidemicus ATCC 35246 (Prokaryotes > Bacteria > Bacilli > Streptococcus)
The steps and any description are KEGG's general ones. This genome's genes are matched to them by orthology.
Class: Metabolism > Lipid metabolism

Fatty acid biosynthesis, elongation (module M00083, complete in this genome)
1. Acetyl-[acyl-carrier protein] + Malonyl-[acyl-carrier protein] => Acetoacetyl-[acp]. Acetyl-[acyl-carrier protein] + Malonyl-[acyl-carrier protein] <=> Acetoacetyl-[acp] + CO2 + Acyl-carrier protein (R04355, EC 2.3.1.179). Catalysed by 3-oxoacyl-[acyl-carrier-protein] synthase II: fabF (SeseC_00482).
2. Acetoacetyl-[acp] <=> (3R)-3-Hydroxybutanoyl-[acyl-carrier protein]. (3R)-3-Hydroxybutanoyl-[acyl-carrier protein] + NADP+ <=> Acetoacetyl-[acp] + NADPH + H+ (R04533, EC 1.1.1.100). Catalysed by 3-oxoacyl-[acyl-carrier protein] reductase: fabG (SeseC_00481), fabG (SeseC_01995).
3. (3R)-3-Hydroxybutanoyl-[acyl-carrier protein] <=> But-2-enoyl-[acyl-carrier protein]. (3R)-3-Hydroxybutanoyl-[acyl-carrier protein] <=> But-2-enoyl-[acyl-carrier protein] + H2O (R04428, EC 4.2.1.59). Catalysed by 3-hydroxyacyl-[acyl-carrier-protein] dehydratase: fabZ (SeseC_00484).
4. But-2-enoyl-[acyl-carrier protein] <=> Butyryl-[acp]. Butyryl-[acp] + NAD+ <=> But-2-enoyl-[acyl-carrier protein] + NADH + H+ (R04429, EC 1.3.1.9). Catalysed by enoyl-[acyl-carrier protein] reductase II: fabK (SeseC_00479).
5. Butyryl-[acp] + Malonyl-[acyl-carrier protein] => 3-Oxohexanoyl-[acp]. Butyryl-[acp] + Malonyl-[acyl-carrier protein] <=> 3-Oxohexanoyl-[acp] + CO2 + Acyl-carrier protein (R04952, EC 2.3.1.179). Catalysed by 3-oxoacyl-[acyl-carrier-protein] synthase II: fabF.
6. 3-Oxohexanoyl-[acp] <=> (3R)-3-Hydroxyhexanoyl-[acyl-carrier protein]. (3R)-3-Hydroxyhexanoyl-[acyl-carrier protein] + NADP+ <=> 3-Oxohexanoyl-[acp] + NADPH + H+ (R04953, EC 1.1.1.100). Catalysed by 3-oxoacyl-[acyl-carrier protein] reductase: fabG.
7. (3R)-3-Hydroxyhexanoyl-[acyl-carrier protein] <=> trans-Hex-2-enoyl-[acp]. (3R)-3-Hydroxyhexanoyl-[acyl-carrier protein] <=> trans-Hex-2-enoyl-[acp] + H2O (R04954, EC 4.2.1.59). Catalysed by 3-hydroxyacyl-[acyl-carrier-protein] dehydratase: fabZ.
8. trans-Hex-2-enoyl-[acp] <=> Hexanoyl-[acp]. Hexanoyl-[acp] + NAD+ <=> trans-Hex-2-enoyl-[acp] + NADH + H+ (R04955, EC 1.3.1.9). Catalysed by enoyl-[acyl-carrier protein] reductase II: fabK.
9. Hexanoyl-[acp] + Malonyl-[acyl-carrier protein] => 3-Oxooctanoyl-[acp]. Hexanoyl-[acp] + Malonyl-[acyl-carrier protein] <=> 3-Oxooctanoyl-[acp] + CO2 + Acyl-carrier protein (R04957, EC 2.3.1.179). Catalysed by 3-oxoacyl-[acyl-carrier-protein] synthase II: fabF.
10. 3-Oxooctanoyl-[acp] <=> (3R)-3-Hydroxyoctanoyl-[acyl-carrier protein]. (3R)-3-Hydroxyoctanoyl-[acyl-carrier protein] + NADP+ <=> 3-Oxooctanoyl-[acp] + NADPH + H+ (R04536, EC 1.1.1.100). Catalysed by 3-oxoacyl-[acyl-carrier protein] reductase: fabG.
11. (3R)-3-Hydroxyoctanoyl-[acyl-carrier protein] <=> trans-Oct-2-enoyl-[acp]. (3R)-3-Hydroxyoctanoyl-[acyl-carrier protein] <=> trans-Oct-2-enoyl-[acp] + H2O (R04537, EC 4.2.1.59). Catalysed by 3-hydroxyacyl-[acyl-carrier-protein] dehydratase: fabZ.
12. trans-Oct-2-enoyl-[acp] <=> Octanoyl-[acp]. Octanoyl-[acp] + NAD+ <=> trans-Oct-2-enoyl-[acp] + NADH + H+ (R04958, EC 1.3.1.9). Catalysed by enoyl-[acyl-carrier protein] reductase II: fabK.
13. Octanoyl-[acp] + Malonyl-[acyl-carrier protein] => 3-Oxodecanoyl-[acp]. Octanoyl-[acp] + Malonyl-[acyl-carrier protein] <=> 3-Oxodecanoyl-[acp] + CO2 + Acyl-carrier protein (R04960, EC 2.3.1.179). Catalysed by 3-oxoacyl-[acyl-carrier-protein] synthase II: fabF.
14. 3-Oxodecanoyl-[acp] <=> (3R)-3-Hydroxydecanoyl-[acyl-carrier protein]. (3R)-3-Hydroxydecanoyl-[acyl-carrier protein] + NADP+ <=> 3-Oxodecanoyl-[acp] + NADPH (R04534, EC 1.1.1.100). Catalysed by 3-oxoacyl-[acyl-carrier protein] reductase: fabG.
15. (3R)-3-Hydroxydecanoyl-[acyl-carrier protein] <=> trans-Dec-2-enoyl-[acp]. (3R)-3-Hydroxydecanoyl-[acyl-carrier protein] <=> trans-Dec-2-enoyl-[acp] + H2O (R04535, EC 4.2.1.59). Catalysed by 3-hydroxyacyl-[acyl-carrier-protein] dehydratase: fabZ.
16. trans-Dec-2-enoyl-[acp] <=> Decanoyl-[acp]. Decanoyl-[acp] + NAD+ <=> trans-Dec-2-enoyl-[acp] + NADH + H+ (R04961, EC 1.3.1.9). Catalysed by enoyl-[acyl-carrier protein] reductase II: fabK.
17. Decanoyl-[acp] + Malonyl-[acyl-carrier protein] => 3-Oxododecanoyl-[acp]. Decanoyl-[acp] + Malonyl-[acyl-carrier protein] <=> 3-Oxododecanoyl-[acp] + CO2 + Acyl-carrier protein (R04963, EC 2.3.1.179). Catalysed by 3-oxoacyl-[acyl-carrier-protein] synthase II: fabF.
18. 3-Oxododecanoyl-[acp] <=> (3R)-3-Hydroxydodecanoyl-[acyl-carrier protein]. (3R)-3-Hydroxydodecanoyl-[acyl-carrier protein] + NADP+ <=> 3-Oxododecanoyl-[acp] + NADPH + H+ (R04964, EC 1.1.1.100). Catalysed by 3-oxoacyl-[acyl-carrier protein] reductase: fabG.
19. (3R)-3-Hydroxydodecanoyl-[acyl-carrier protein] <=> trans-Dodec-2-enoyl-[acp]. (3R)-3-Hydroxydodecanoyl-[acyl-carrier protein] <=> trans-Dodec-2-enoyl-[acp] + H2O (R04965, EC 4.2.1.59). Catalysed by 3-hydroxyacyl-[acyl-carrier-protein] dehydratase: fabZ.
20. trans-Dodec-2-enoyl-[acp] <=> Dodecanoyl-[acyl-carrier protein]. Dodecanoyl-[acyl-carrier protein] + NAD+ <=> trans-Dodec-2-enoyl-[acp] + NADH + H+ (R04724, EC 1.3.1.9). Catalysed by enoyl-[acyl-carrier protein] reductase II: fabK.
21. Dodecanoyl-[acyl-carrier protein] + Malonyl-[acyl-carrier protein] => 3-Oxotetradecanoyl-[acp]. Dodecanoyl-[acyl-carrier protein] + Malonyl-[acyl-carrier protein] <=> 3-Oxotetradecanoyl-[acp] + CO2 + Acyl-carrier protein (R04726, EC 2.3.1.179). Catalysed by 3-oxoacyl-[acyl-carrier-protein] synthase II: fabF.
22. 3-Oxotetradecanoyl-[acp] <=> (3R)-3-Hydroxytetradecanoyl-[acyl-carrier protein]. (3R)-3-Hydroxytetradecanoyl-[acyl-carrier protein] + NADP+ <=> 3-Oxotetradecanoyl-[acp] + NADPH + H+ (R04566, EC 1.1.1.100). Catalysed by 3-oxoacyl-[acyl-carrier protein] reductase: fabG.
23. (3R)-3-Hydroxytetradecanoyl-[acyl-carrier protein] <=> trans-Tetradec-2-enoyl-[acp]. (3R)-3-Hydroxytetradecanoyl-[acyl-carrier protein] <=> trans-Tetradec-2-enoyl-[acp] + H2O (R04568, EC 4.2.1.59). Catalysed by 3-hydroxyacyl-[acyl-carrier-protein] dehydratase: fabZ.
24. trans-Tetradec-2-enoyl-[acp] <=> Tetradecanoyl-[acp]. Tetradecanoyl-[acp] + NAD+ <=> trans-Tetradec-2-enoyl-[acp] + NADH + H+ (R04966, EC 1.3.1.9). Catalysed by enoyl-[acyl-carrier protein] reductase II: fabK.
25. Tetradecanoyl-[acp] + Malonyl-[acyl-carrier protein] => 3-Oxohexadecanoyl-[acp]. Tetradecanoyl-[acp] + Malonyl-[acyl-carrier protein] <=> 3-Oxohexadecanoyl-[acp] + CO2 + Acyl-carrier protein (R04968, EC 2.3.1.179). Catalysed by 3-oxoacyl-[acyl-carrier-protein] synthase II: fabF.
26. 3-Oxohexadecanoyl-[acp] <=> (3R)-3-Hydroxypalmitoyl-[acyl-carrier protein]. (3R)-3-Hydroxypalmitoyl-[acyl-carrier protein] + NADP+ <=> 3-Oxohexadecanoyl-[acp] + NADPH + H+ (R04543, EC 1.1.1.100). Catalysed by 3-oxoacyl-[acyl-carrier protein] reductase: fabG.
27. (3R)-3-Hydroxypalmitoyl-[acyl-carrier protein] <=> trans-Hexadec-2-enoyl-[acp]. (3R)-3-Hydroxypalmitoyl-[acyl-carrier protein] <=> trans-Hexadec-2-enoyl-[acp] + H2O (R04544, EC 4.2.1.59). Catalysed by 3-hydroxyacyl-[acyl-carrier-protein] dehydratase: fabZ.
28. trans-Hexadec-2-enoyl-[acp] <=> Hexadecanoyl-[acp]. Hexadecanoyl-[acp] + NAD+ <=> trans-Hexadec-2-enoyl-[acp] + NADH + H+ (R04969, EC 1.3.1.9). Catalysed by enoyl-[acyl-carrier protein] reductase II: fabK.

Fatty acid biosynthesis, initiation (module M00082, complete in this genome)
1. Acetyl-CoA <=> Malonyl-CoA. ATP + Acetyl-CoA + HCO3- <=> ADP + Orthophosphate + Malonyl-CoA (R00742, EC 6.4.1.2). Catalysed by acetyl-CoA carboxylase, biotin carboxylase subunit: accC (SeseC_00485); acetyl-CoA carboxylase carboxyl transferase subunit alpha: accA (SeseC_00487); acetyl-CoA carboxylase carboxyl transferase subunit beta: accD (SeseC_00486); acetyl-CoA carboxylase biotin carboxyl carrier protein: accB (SeseC_00483).
2. Malonyl-CoA => Malonyl-[acyl-carrier protein]. Malonyl-CoA + Acyl-carrier protein <=> CoA + Malonyl-[acyl-carrier protein] (R01626, EC 2.3.1.39). Catalysed by [acyl-carrier-protein] S-malonyltransferase: fabD (SeseC_00480).
3. From the substrate of step 1: Acetyl-CoA => Acetyl-[acyl-carrier protein]. Reaction R01624. No gene is listed for this step.
4. Acetyl-[acyl-carrier protein] + Malonyl-[acyl-carrier protein] => Acetoacetyl-[acp]. Reaction R04355 (fabF), as in step 1 of module M00083.
Alternative to steps 3-4: Acetyl-CoA + Malonyl-[acyl-carrier protein] => Acetoacetyl-[acp]. Acetyl-CoA + Malonyl-[acyl-carrier protein] <=> Acetoacetyl-[acp] + CoA + CO2 (R10707, EC 2.3.1.180). Catalysed by 3-oxoacyl-[acyl-carrier-protein] synthase III: fabH (SeseC_00477).

Further reactions
Hexadecanoic acid => Palmitoyl-CoA. ATP + Hexadecanoic acid + CoA <=> AMP + Palmitoyl-CoA + Diphosphate (R01280, EC 6.2.1.3). Catalysed by long-chain-fatty-acid---CoA ligase: SeseC_01799.
Acyl-[acyl-carrier protein] + Malonyl-[acyl-carrier protein] => 3-Oxoacyl-[acyl-carrier protein]. Acyl-[acyl-carrier protein] + Malonyl-[acyl-carrier protein] <=> 3-Oxoacyl-[acyl-carrier protein] + CO2 + Acyl-carrier protein (R02768, EC 2.3.1.179). Catalysed by 3-oxoacyl-[acyl-carrier-protein] synthase II: fabF.
3-Oxoacyl-[acyl-carrier protein] <=> (3R)-3-Hydroxyacyl-[acyl-carrier protein]. (3R)-3-Hydroxyacyl-[acyl-carrier protein] + NADP+ <=> 3-Oxoacyl-[acyl-carrier protein] + NADPH + H+ (R02767, EC 1.1.1.100). Catalysed by 3-oxoacyl-[acyl-carrier protein] reductase: fabG.
(3R)-3-Hydroxyacyl-[acyl-carrier protein] <=> trans-2,3-Dehydroacyl-[acyl-carrier protein]. (3R)-3-Hydroxyacyl-[acyl-carrier protein] <=> trans-2,3-Dehydroacyl-[acyl-carrier protein] + H2O (R10208, EC 4.2.1.59). Catalysed by 3-hydroxyacyl-[acyl-carrier-protein] dehydratase: fabZ.
trans-2,3-Dehydroacyl-[acyl-carrier protein] <=> Acyl-[acyl-carrier protein]. Acyl-[acyl-carrier protein] + NAD+ <=> trans-2,3-Dehydroacyl-[acyl-carrier protein] + NADH + H+ (R01403, EC 1.3.1.9). Catalysed by enoyl-[acyl-carrier protein] reductase II: fabK.
Hexadecanoyl-[acp] + Malonyl-[acyl-carrier protein] => 3-Oxostearoyl-[acp]. Hexadecanoyl-[acp] + Malonyl-[acyl-carrier protein] <=> 3-Oxostearoyl-[acp] + Acyl-carrier protein + CO2 (R07762, EC 2.3.1.179). Catalysed by 3-oxoacyl-[acyl-carrier-protein] synthase II: fabF.
3-Oxostearoyl-[acp] <=> (3R)-3-Hydroxyoctadecanoyl-[acyl-carrier protein]. 3-Oxostearoyl-[acp] + NADPH + H+ <=> (3R)-3-Hydroxyoctadecanoyl-[acyl-carrier protein] + NADP+ (R07763, EC 1.1.1.100). Catalysed by 3-oxoacyl-[acyl-carrier protein] reductase: fabG.
(3R)-3-Hydroxyoctadecanoyl-[acyl-carrier protein] <=> (2E)-Octadecenoyl-[acp]. (3R)-3-Hydroxyoctadecanoyl-[acyl-carrier protein] <=> (2E)-Octadecenoyl-[acp] + H2O (R07764, EC 2.3.1.-, 4.2.1.-). Catalysed by 3-hydroxyacyl-[acyl-carrier-protein] dehydratase: fabZ.
(2E)-Octadecenoyl-[acp] <=> Octadecanoyl-[acyl-carrier protein]. (2E)-Octadecenoyl-[acp] + NADH + H+ <=> Octadecanoyl-[acyl-carrier protein] + NAD+ (R07765, EC 1.3.1.9). Catalysed by enoyl-[acyl-carrier protein] reductase II: fabK.
trans-Dec-2-enoyl-[acp] <=> cis-Dec-3-enoyl-[acp] (R07639, EC 5.3.3.14). Catalysed by trans-2-decenoyl-[acyl-carrier protein] isomerase: paaG (SeseC_00475).
Long-chain fatty acid => Long-chain acyl-CoA. ATP + Long-chain fatty acid + CoA <=> AMP + Diphosphate + Long-chain acyl-CoA (R00390, EC 6.2.1.3). Catalysed by long-chain-fatty-acid---CoA ligase: SeseC_01799.

Other genes on the map
SeseC_00027: acyl carrier protein [K02078]
acpP (SeseC_00478): acyl carrier protein [K02078]

Modules complete in this genome
beta-Oxidation, acyl-CoA synthesis (M00086)
Fatty acid biosynthesis, initiation (M00082)
Fatty acid biosynthesis, elongation (M00083)
